Model Exported from COBRA Toolbox (hongzhonglu/yeast_GEM_multi_omics_analysis): Terpenoid backbone biosynthesis
Organism: Saccharomyces cerevisiae S288C
24 reactions and 10 genes.

1. cis-prenyltransferase step 01
   farnesyl diphosphate + isopentenyl diphosphate => diphosphate + geranylgeranyl diphosphate  (cytoplasm)
   Genes: RER2 [YBR002C] or SRT1 [YMR101C]

2. cis-prenyltransferase step 03
   isopentenyl diphosphate + pentaprenyl diphosphate => diphosphate + hexaprenyl diphosphate  (cytoplasm)
   Genes: RER2 [YBR002C] or SRT1 [YMR101C]

3. cis-prenyltransferase step 04
   hexaprenyl diphosphate + isopentenyl diphosphate => diphosphate + heptaprenyl diphosphate  (cytoplasm)
   Genes: RER2 [YBR002C] or SRT1 [YMR101C]

4. cis-prenyltransferase step 05
   heptaprenyl diphosphate + isopentenyl diphosphate => diphosphate + octaprenyl diphosphate  (cytoplasm)
   Genes: RER2 [YBR002C] or SRT1 [YMR101C]

5. cis-prenyltransferase step 06
   isopentenyl diphosphate + octaprenyl diphosphate => diphosphate + nonaprenyl diphosphate  (cytoplasm)
   Genes: RER2 [YBR002C] or SRT1 [YMR101C]

6. cis-prenyltransferase step 07
   isopentenyl diphosphate + nonaprenyl diphosphate => decaprenyl diphosphate + diphosphate  (cytoplasm)
   Genes: RER2 [YBR002C] or SRT1 [YMR101C]

7. cis-prenyltransferase step 08
   decaprenyl diphosphate + isopentenyl diphosphate => diphosphate + undecaprenyl diphosphate  (cytoplasm)
   Genes: RER2 [YBR002C] or SRT1 [YMR101C]

8. cis-prenyltransferase step 09
   isopentenyl diphosphate + undecaprenyl diphosphate => diphosphate + dodecaprenyl diphosphate  (cytoplasm)
   Genes: RER2 [YBR002C] or SRT1 [YMR101C]

9. cis-prenyltransferase step 10
   dodecaprenyl diphosphate + isopentenyl diphosphate => diphosphate + tridecaprenyl diphosphate  (cytoplasm)
   Genes: RER2 [YBR002C] or SRT1 [YMR101C]

10. cis-prenyltransferase step 11
   isopentenyl diphosphate + tridecaprenyl diphosphate => diphosphate + tetradecaprenyl diphosphate  (cytoplasm)
   Genes: RER2 [YBR002C] or SRT1 [YMR101C]

11. cis-prenyltransferase step 12
   isopentenyl diphosphate + tetradecaprenyl diphosphate => diphosphate + pentadecaprenyl diphosphate  (cytoplasm)
   Genes: RER2 [YBR002C] or SRT1 [YMR101C]

12. cis-prenyltransferase step 13
   isopentenyl diphosphate + pentadecaprenyl diphosphate => diphosphate + hexadecaprenyl diphosphate  (cytoplasm)
   Genes: RER2 [YBR002C] or SRT1 [YMR101C]

13. hydroxymethylglutaryl CoA synthase
   acetoacetyl-CoA + acetyl-CoA + H2O => 3-hydroxy-3-methylglutaryl-CoA + CoA + H+  (cytoplasm)
   Genes: ERG13 [YML126C]
   Note: alternative MetaNetX ID MNXR100660 (PR #220)

14. hydroxymethylglutaryl CoA reductase
   3-hydroxy-3-methylglutaryl-CoA + 2 H+ + 2 NADPH => (R)-mevalonate + CoA + 2 NADP(+)  (cytoplasm)
   Genes: HMG2 [YLR450W] or HMG1 [YML075C]
   Note: alternative MetaNetX ID MNXR100659 (PR #220)

15. mevalonate kinase (atp)
   (R)-mevalonate + ATP => (R)-5-phosphomevalonic acid + ADP + H+  (cytoplasm)
   Genes: ERG12 [YMR208W]

16. phosphomevalonate kinase
   (R)-5-phosphomevalonic acid + ATP => (R)-5-diphosphomevalonic acid + ADP  (cytoplasm)
   Genes: ERG8 [YMR220W]

17. mevalonate pyrophoshate decarboxylase
   (R)-5-diphosphomevalonic acid + ATP => ADP + CO2 + isopentenyl diphosphate + phosphate  (cytoplasm)
   Genes: MVD1 [YNR043W]

18. dimethylallyltranstransferase
   isopentenyl diphosphate + prenyl diphosphate(3-) => diphosphate + geranyl diphosphate  (cytoplasm)
   Genes: ERG20 [YJL167W]

19. geranyltranstransferase
   geranyl diphosphate + isopentenyl diphosphate => farnesyl diphosphate + diphosphate  (cytoplasm)
   Genes: ERG20 [YJL167W]

20. isopentenyl-diphosphate D-isomerase
   isopentenyl diphosphate <=> prenyl diphosphate(3-)  (cytoplasm)
   Genes: IDI1 [YPL117C]

21. mevalonate kinase (ctp)
   (R)-mevalonate + CTP => (R)-5-phosphomevalonic acid + CDP + H+  (cytoplasm)
   Genes: ERG12 [YMR208W]

22. mevalonate kinase (gtp)
   (R)-mevalonate + GTP => (R)-5-phosphomevalonic acid + GDP + H+  (cytoplasm)
   Genes: ERG12 [YMR208W]

23. mevalonate kinase (UTP)
   (R)-mevalonate + UTP => (R)-5-phosphomevalonic acid + H+ + UDP  (cytoplasm)
   Genes: ERG12 [YMR208W]

24. hydroxymethylglutaryl CoA synthase
   acetoacetyl-CoA + acetyl-CoA + H2O => 3-hydroxy-3-methylglutaryl-CoA + CoA + H+  (cytoplasm)
   Genes: ERG13 [YML126C]

Genes: RER2, SRT1, ERG20, HMG2, HMG1, ERG13, IDI1, ERG12, MVD1, ERG8